Pathway: Fatty acid metabolism - Streptococcus gallolyticus subsp. gallolyticus ATCC BAA-2069
KEGG pathway sgg01212
Organism: Streptococcus gallolyticus subsp. gallolyticus ATCC BAA-2069 (Prokaryotes > Bacteria > Bacilli > Streptococcus)
Derived from the reference map by orthology, which does not show that the pathway is active here.
Only part of this genome's gene assignments is listed here.
Class: Pathway map

Fatty acid biosynthesis, elongation (module M00083, complete in this genome):
1) Acetyl-[acyl-carrier protein] + Malonyl-[acyl-carrier protein] => Acetoacetyl-[acp]. Acetyl-[acyl-carrier protein] + Malonyl-[acyl-carrier protein] <=> Acetoacetyl-[acp] + CO2 + Acyl-carrier protein (R04355, EC 2.3.1.179). Catalysed by 3-oxoacyl-[acyl-carrier-protein] synthase II: fabF (SGGBAA2069_c03280).
2) Acetoacetyl-[acp] => (3R)-3-Hydroxybutanoyl-[acyl-carrier protein]. (3R)-3-Hydroxybutanoyl-[acyl-carrier protein] + NADP+ <=> Acetoacetyl-[acp] + NADPH + H+ (R04533, EC 1.1.1.100). Catalysed by 3-oxoacyl-[acyl-carrier protein] reductase: fabG (SGGBAA2069_c03270), fabG2 (SGGBAA2069_c16830).
3) (3R)-3-Hydroxybutanoyl-[acyl-carrier protein] => But-2-enoyl-[acyl-carrier protein]. (3R)-3-Hydroxybutanoyl-[acyl-carrier protein] <=> But-2-enoyl-[acyl-carrier protein] + H2O (R04428, EC 4.2.1.59). Catalysed by 3-hydroxyacyl-[acyl-carrier-protein] dehydratase: fabZ (SGGBAA2069_c03310).
4) But-2-enoyl-[acyl-carrier protein] => Butyryl-[acp]. Butyryl-[acp] + NAD+ <=> But-2-enoyl-[acyl-carrier protein] + NADH + H+ (R04429, EC 1.3.1.9). Catalysed by enoyl-[acyl-carrier protein] reductase II: fabK (SGGBAA2069_c03250).
5) Butyryl-[acp] + Malonyl-[acyl-carrier protein] => 3-Oxohexanoyl-[acp]. Butyryl-[acp] + Malonyl-[acyl-carrier protein] <=> 3-Oxohexanoyl-[acp] + CO2 + Acyl-carrier protein (R04952, EC 2.3.1.179). Catalysed by 3-oxoacyl-[acyl-carrier-protein] synthase II: fabF.
6) 3-Oxohexanoyl-[acp] => (3R)-3-Hydroxyhexanoyl-[acyl-carrier protein]. (3R)-3-Hydroxyhexanoyl-[acyl-carrier protein] + NADP+ <=> 3-Oxohexanoyl-[acp] + NADPH + H+ (R04953, EC 1.1.1.100). Catalysed by 3-oxoacyl-[acyl-carrier protein] reductase: fabG, fabG2.
7) (3R)-3-Hydroxyhexanoyl-[acyl-carrier protein] => trans-Hex-2-enoyl-[acp]. (3R)-3-Hydroxyhexanoyl-[acyl-carrier protein] <=> trans-Hex-2-enoyl-[acp] + H2O (R04954, EC 4.2.1.59). Catalysed by 3-hydroxyacyl-[acyl-carrier-protein] dehydratase: fabZ.
8) trans-Hex-2-enoyl-[acp] => Hexanoyl-[acp]. Hexanoyl-[acp] + NAD+ <=> trans-Hex-2-enoyl-[acp] + NADH + H+ (R04955, EC 1.3.1.9). Catalysed by enoyl-[acyl-carrier protein] reductase II: fabK.
9) Hexanoyl-[acp] + Malonyl-[acyl-carrier protein] => 3-Oxooctanoyl-[acp]. Hexanoyl-[acp] + Malonyl-[acyl-carrier protein] <=> 3-Oxooctanoyl-[acp] + CO2 + Acyl-carrier protein (R04957, EC 2.3.1.179). Catalysed by 3-oxoacyl-[acyl-carrier-protein] synthase II: fabF.
10) 3-Oxooctanoyl-[acp] => (3R)-3-Hydroxyoctanoyl-[acyl-carrier protein]. (3R)-3-Hydroxyoctanoyl-[acyl-carrier protein] + NADP+ <=> 3-Oxooctanoyl-[acp] + NADPH + H+ (R04536, EC 1.1.1.100). Catalysed by 3-oxoacyl-[acyl-carrier protein] reductase: fabG, fabG2.
11) (3R)-3-Hydroxyoctanoyl-[acyl-carrier protein] => trans-Oct-2-enoyl-[acp]. (3R)-3-Hydroxyoctanoyl-[acyl-carrier protein] <=> trans-Oct-2-enoyl-[acp] + H2O (R04537, EC 4.2.1.59). Catalysed by 3-hydroxyacyl-[acyl-carrier-protein] dehydratase: fabZ.
12) trans-Oct-2-enoyl-[acp] => Octanoyl-[acp]. Octanoyl-[acp] + NAD+ <=> trans-Oct-2-enoyl-[acp] + NADH + H+ (R04958, EC 1.3.1.9). Catalysed by enoyl-[acyl-carrier protein] reductase II: fabK.
13) Octanoyl-[acp] + Malonyl-[acyl-carrier protein] => 3-Oxodecanoyl-[acp]. Octanoyl-[acp] + Malonyl-[acyl-carrier protein] <=> 3-Oxodecanoyl-[acp] + CO2 + Acyl-carrier protein (R04960, EC 2.3.1.179). Catalysed by 3-oxoacyl-[acyl-carrier-protein] synthase II: fabF.
14) 3-Oxodecanoyl-[acp] => (3R)-3-Hydroxydecanoyl-[acyl-carrier protein]. (3R)-3-Hydroxydecanoyl-[acyl-carrier protein] + NADP+ <=> 3-Oxodecanoyl-[acp] + NADPH (R04534, EC 1.1.1.100). Catalysed by 3-oxoacyl-[acyl-carrier protein] reductase: fabG, fabG2.
15) (3R)-3-Hydroxydecanoyl-[acyl-carrier protein] => trans-Dec-2-enoyl-[acp]. (3R)-3-Hydroxydecanoyl-[acyl-carrier protein] <=> trans-Dec-2-enoyl-[acp] + H2O (R04535, EC 4.2.1.59). Catalysed by 3-hydroxyacyl-[acyl-carrier-protein] dehydratase: fabZ.
16) trans-Dec-2-enoyl-[acp] => Decanoyl-[acp]. Decanoyl-[acp] + NAD+ <=> trans-Dec-2-enoyl-[acp] + NADH + H+ (R04961, EC 1.3.1.9). Catalysed by enoyl-[acyl-carrier protein] reductase II: fabK.
17) Decanoyl-[acp] + Malonyl-[acyl-carrier protein] => 3-Oxododecanoyl-[acp]. Decanoyl-[acp] + Malonyl-[acyl-carrier protein] <=> 3-Oxododecanoyl-[acp] + CO2 + Acyl-carrier protein (R04963, EC 2.3.1.179). Catalysed by 3-oxoacyl-[acyl-carrier-protein] synthase II: fabF.
18) 3-Oxododecanoyl-[acp] => (3R)-3-Hydroxydodecanoyl-[acyl-carrier protein]. (3R)-3-Hydroxydodecanoyl-[acyl-carrier protein] + NADP+ <=> 3-Oxododecanoyl-[acp] + NADPH + H+ (R04964, EC 1.1.1.100). Catalysed by 3-oxoacyl-[acyl-carrier protein] reductase: fabG, fabG2.
19) (3R)-3-Hydroxydodecanoyl-[acyl-carrier protein] => trans-Dodec-2-enoyl-[acp]. (3R)-3-Hydroxydodecanoyl-[acyl-carrier protein] <=> trans-Dodec-2-enoyl-[acp] + H2O (R04965, EC 4.2.1.59). Catalysed by 3-hydroxyacyl-[acyl-carrier-protein] dehydratase: fabZ.
20) trans-Dodec-2-enoyl-[acp] => Dodecanoyl-[acyl-carrier protein]. Dodecanoyl-[acyl-carrier protein] + NAD+ <=> trans-Dodec-2-enoyl-[acp] + NADH + H+ (R04724, EC 1.3.1.9). Catalysed by enoyl-[acyl-carrier protein] reductase II: fabK.
21) Dodecanoyl-[acyl-carrier protein] + Malonyl-[acyl-carrier protein] => 3-Oxotetradecanoyl-[acp]. Dodecanoyl-[acyl-carrier protein] + Malonyl-[acyl-carrier protein] <=> 3-Oxotetradecanoyl-[acp] + CO2 + Acyl-carrier protein (R04726, EC 2.3.1.179). Catalysed by 3-oxoacyl-[acyl-carrier-protein] synthase II: fabF.
22) 3-Oxotetradecanoyl-[acp] => (3R)-3-Hydroxytetradecanoyl-[acyl-carrier protein]. (3R)-3-Hydroxytetradecanoyl-[acyl-carrier protein] + NADP+ <=> 3-Oxotetradecanoyl-[acp] + NADPH + H+ (R04566, EC 1.1.1.100). Catalysed by 3-oxoacyl-[acyl-carrier protein] reductase: fabG, fabG2.
23) (3R)-3-Hydroxytetradecanoyl-[acyl-carrier protein] => trans-Tetradec-2-enoyl-[acp]. (3R)-3-Hydroxytetradecanoyl-[acyl-carrier protein] <=> trans-Tetradec-2-enoyl-[acp] + H2O (R04568, EC 4.2.1.59). Catalysed by 3-hydroxyacyl-[acyl-carrier-protein] dehydratase: fabZ.
24) trans-Tetradec-2-enoyl-[acp] => Tetradecanoyl-[acp]. Tetradecanoyl-[acp] + NAD+ <=> trans-Tetradec-2-enoyl-[acp] + NADH + H+ (R04966, EC 1.3.1.9). Catalysed by enoyl-[acyl-carrier protein] reductase II: fabK.
25) Tetradecanoyl-[acp] + Malonyl-[acyl-carrier protein] => 3-Oxohexadecanoyl-[acp]. Tetradecanoyl-[acp] + Malonyl-[acyl-carrier protein] <=> 3-Oxohexadecanoyl-[acp] + CO2 + Acyl-carrier protein (R04968, EC 2.3.1.179). Catalysed by 3-oxoacyl-[acyl-carrier-protein] synthase II: fabF.
26) 3-Oxohexadecanoyl-[acp] => (3R)-3-Hydroxypalmitoyl-[acyl-carrier protein]. (3R)-3-Hydroxypalmitoyl-[acyl-carrier protein] + NADP+ <=> 3-Oxohexadecanoyl-[acp] + NADPH + H+ (R04543, EC 1.1.1.100). Catalysed by 3-oxoacyl-[acyl-carrier protein] reductase: fabG, fabG2.
27) (3R)-3-Hydroxypalmitoyl-[acyl-carrier protein] => trans-Hexadec-2-enoyl-[acp]. (3R)-3-Hydroxypalmitoyl-[acyl-carrier protein] <=> trans-Hexadec-2-enoyl-[acp] + H2O (R04544, EC 4.2.1.59). Catalysed by 3-hydroxyacyl-[acyl-carrier-protein] dehydratase: fabZ.
28) trans-Hexadec-2-enoyl-[acp] => Hexadecanoyl-[acp]. Hexadecanoyl-[acp] + NAD+ <=> trans-Hexadec-2-enoyl-[acp] + NADH + H+ (R04969, EC 1.3.1.9). Catalysed by enoyl-[acyl-carrier protein] reductase II: fabK.

Fatty acid biosynthesis, initiation (module M00082, complete in this genome):
1) Acetyl-CoA => Malonyl-CoA. ATP + Acetyl-CoA + HCO3- <=> ADP + Orthophosphate + Malonyl-CoA (R00742, EC 6.4.1.2). Catalysed by acetyl-CoA carboxylase, biotin carboxylase subunit: accC (SGGBAA2069_c03320); acetyl-CoA carboxylase carboxyl transferase subunit alpha: accD (SGGBAA2069_c03340); acetyl-CoA carboxylase carboxyl transferase subunit beta: accA (SGGBAA2069_c03330); acetyl-CoA carboxylase biotin carboxyl carrier protein: accB (SGGBAA2069_c03290).
2) Malonyl-CoA => Malonyl-[acyl-carrier protein]. Malonyl-CoA + Acyl-carrier protein <=> CoA + Malonyl-[acyl-carrier protein] (R01626, EC 2.3.1.39). Catalysed by [acyl-carrier-protein] S-malonyltransferase: fabD (SGGBAA2069_c03260).
3) From the substrate of step 1: Acetyl-CoA => Acetyl-[acyl-carrier protein]. Reaction R01624.
4) Acetyl-[acyl-carrier protein] + Malonyl-[acyl-carrier protein] => Acetoacetyl-[acp]. Reaction R04355 (fabF), as in step 1 of module M00083.
- Alternative to steps 3-4: Acetyl-CoA + Malonyl-[acyl-carrier protein] => Acetoacetyl-[acp]. Acetyl-CoA + Malonyl-[acyl-carrier protein] <=> Acetoacetyl-[acp] + CoA + CO2 (R10707, EC 2.3.1.180). Catalysed by 3-oxoacyl-[acyl-carrier-protein] synthase III: fabH (SGGBAA2069_c03230).

Further reactions:
- Hexadecanoyl-[acp] => 3-Oxostearoyl-[acp]. Hexadecanoyl-[acp] + Malonyl-[acyl-carrier protein] <=> 3-Oxostearoyl-[acp] + Acyl-carrier protein + CO2 (R07762, EC 2.3.1.179). Catalysed by 3-oxoacyl-[acyl-carrier-protein] synthase II: fabF.
- 3-Oxostearoyl-[acp] => (3R)-3-Hydroxyoctadecanoyl-[acyl-carrier protein]. 3-Oxostearoyl-[acp] + NADPH + H+ <=> (3R)-3-Hydroxyoctadecanoyl-[acyl-carrier protein] + NADP+ (R07763, EC 1.1.1.100). Catalysed by 3-oxoacyl-[acyl-carrier protein] reductase: fabG, fabG2.
- (3R)-3-Hydroxyoctadecanoyl-[acyl-carrier protein] => (2E)-Octadecenoyl-[acp]. (3R)-3-Hydroxyoctadecanoyl-[acyl-carrier protein] <=> (2E)-Octadecenoyl-[acp] + H2O (R07764, EC 2.3.1.-, 4.2.1.-). Catalysed by 3-hydroxyacyl-[acyl-carrier-protein] dehydratase: fabZ.
- (2E)-Octadecenoyl-[acp] => Octadecanoyl-[acyl-carrier protein]. (2E)-Octadecenoyl-[acp] + NADH + H+ <=> Octadecanoyl-[acyl-carrier protein] + NAD+ (R07765, EC 1.3.1.9). Catalysed by enoyl-[acyl-carrier protein] reductase II: fabK.

Modules complete in this genome:
- Fatty acid biosynthesis, initiation (M00082)
- Fatty acid biosynthesis, elongation (M00083)
